One subsystem of GCA_900447045.1 (dienerlab/2026_strain_course), a genome-scale metabolic model of an organism or community that the file does not name: 23 reactions and 9 genes.

reaction | equation | compartment | EC | gene rule | PMID
ATP:acetate phosphotransferase | ATP + Acetate <=> ADP + Acetylphosphate | cytosol | 2.7.2.1 | UAWH01000016_1_183 or UAWH01000016_1_83 | -
Ethanol:NAD+ oxidoreductase | NAD + Ethanol <=> H+ + NADH + Acetaldehyde | cytosol | 1.1.1.1 | UAWH01000005_1_45 or UAWH01000014_1_1129 or UAWH01000014_1_374 or UAWH01000015_1_331 | -
propanoyl-CoA:phosphate propanoyltransferase | Phosphate + Propionyl-CoA <=> CoA + Propionyl phosphate | cytosol | 2.3.1.222 | UAWH01000016_1_84 | -
ATP:propanoate phosphotransferase | ATP + Propionate <=> ADP + Propionyl phosphate | cytosol | 2.7.2.15, 2.7.2.1 | UAWH01000016_1_183 or UAWH01000016_1_83 | -
Glycerol:NAD+ oxidoreductase | NAD + Glycerol <=> H+ + NADH + D-Glyceraldehyde | cytosol | 1.1.1.1 | UAWH01000005_1_45 or UAWH01000014_1_1129 or UAWH01000014_1_374 or UAWH01000015_1_14 or UAWH01000015_1_331 | -
ATP:butanoate 1-phosphotransferase | ATP + Butyrate <=> ADP + Butanoylphosphate | cytosol | 2.7.2.7, 2.7.2.1, 2.7.2.15, 2.7.2.14 | UAWH01000014_1_104 | -
Retinol:NAD+ oxidoreductase | NAD + Retinol <=> H+ + NADH + Retinal | cytosol | 1.1.1.1 | UAWH01000005_1_45 or UAWH01000014_1_1129 or UAWH01000014_1_374 or UAWH01000015_1_331 | -
(R)-Mevalonate:NAD+ oxidoreductase | NADH + Mevaldate => NAD + Mevalonic acid | cytosol | 1.1.1.1 | UAWH01000005_1_45 or UAWH01000014_1_1129 or UAWH01000014_1_374 or UAWH01000015_1_331 | -
Propane-1,3-diol:NAD+ 1-oxidoreductase | H+ + NADH + Propanal <=> NAD + Optal | cytosol | 1.1.1.1 | UAWH01000005_1_45 or UAWH01000014_1_1129 or UAWH01000014_1_374 or UAWH01000015_1_331 | -
Phenylethylalcohol:NAD+ oxidoreductase | NAD + 2-phenylethanol <=> H+ + NADH + alpha-Tolualdehyde | cytosol | 1.1.1.1 | UAWH01000005_1_45 or UAWH01000014_1_1129 or UAWH01000014_1_374 or UAWH01000015_1_331 | -
ATP:branched-chain-fatty-acid 1-phosphotransferase | H+ + ATP + Isobutyrate <=> ADP + 2-Methylpropionyl phosphate | cytosol | 2.7.2.7, 2.7.2.1, 2.7.2.15, 2.7.2.14 | UAWH01000014_1_104 | -
4-Hydroxyphenylethanol:NAD+ oxidoreductase | NAD + Tyrosol <=> H+ + NADH + 4-Hydroxyphenylacetaldehyde | cytosol | 1.1.1.1 | UAWH01000005_1_45 or UAWH01000014_1_1129 or UAWH01000014_1_374 or UAWH01000015_1_331 | -
rxn03282 | NAD + 5beta-Cholestane-3alpha,7alpha,26-triol <=> H+ + NADH + 3alpha,7alpha-Dihydroxy-5beta-cholestan-26-al | cytosol | 1.1.1.1 | UAWH01000005_1_45 or UAWH01000014_1_1129 or UAWH01000014_1_374 or UAWH01000015_1_331 | -
3,4-Dihydroxyphenylethyleneglycol:NAD+ oxidoreductase | NAD + 3,4-Dihydroxyphenylethyleneglycol <=> H+ + NADH + 3,4-Dihydroxymandelaldehyde | cytosol | 1.1.1.1 | UAWH01000005_1_45 or UAWH01000014_1_1129 or UAWH01000014_1_374 or UAWH01000015_1_331 | -
3-Methylbutanol:NAD(P) oxidoreductase | NAD + Isoamyl alcohol <=> H+ + NADH + 3-Methylbutanal | cytosol | 1.1.1.1 | UAWH01000005_1_45 or UAWH01000014_1_1129 or UAWH01000014_1_374 or UAWH01000015_1_331 | -
1-hydroxymethylnaphthalene:NAD+ oxidoreductase | NAD + 1-Naphthalenemethanol <=> H+ + NADH + 1-Naphthaldehyde | cytosol | 1.1.1.1 | UAWH01000005_1_45 or UAWH01000014_1_1129 or UAWH01000014_1_374 or UAWH01000015_1_331 | -
(2-naphthyl)methanol:NAD+ oxidoreductase | NAD + (2-Naphthyl)methanol <=> H+ + NADH + 2-Naphthaldehyde | cytosol | 1.1.1.1 | UAWH01000005_1_45 or UAWH01000014_1_1129 or UAWH01000014_1_374 or UAWH01000015_1_331 | -
Trichloroethanol:NAD+ oxidoreductase | H+ + NADH + Chloral hydrate => H2O + NAD + Trichloroethanol | cytosol | 1.1.1.1 | UAWH01000005_1_45 or UAWH01000014_1_1129 or UAWH01000014_1_374 or UAWH01000015_1_331 | -
alcophosphamide:NAD+ oxidoreductase | H+ + NADH + Aldophosphamide <=> NAD + Alcophosphamide | cytosol | 1.1.1.1 | UAWH01000005_1_45 or UAWH01000014_1_1129 or UAWH01000014_1_374 or UAWH01000015_1_331 | -
2-phenyl-1,3-propanediol monocarbamate:NAD+ oxidoreductase | NAD + 2-Phenyl-1,3-propanediol monocarbamate <=> H+ + NADH + 3-Carbamoyl-2-phenylpropionaldehyde | cytosol | 1.1.1.1 | UAWH01000005_1_45 or UAWH01000014_1_1129 or UAWH01000014_1_374 or UAWH01000015_1_331 | -
4-hydroxy-5-phenyltetrahydro-1,3-oxazin-2-one:NAD+ oxidoreductase | NAD + 4-Hydroxy-5-phenyltetrahydro-1,3-oxazin-2-one <=> H+ + NADH + 5-Phenyl-1,3-oxazinane-2,4-dione | cytosol | 1.1.1.1 | UAWH01000005_1_45 or UAWH01000014_1_1129 or UAWH01000014_1_374 or UAWH01000015_1_331 | -
trans-3-Chloro-2-propene-1-ol:NAD+ oxidoreductase | NAD + trans-3-Chloro-2-propene-1-ol <=> H+ + NADH + 3-Chloroallyl aldehyde | cytosol | 1.1.1.1 | UAWH01000005_1_45 or UAWH01000014_1_1129 or UAWH01000014_1_374 or UAWH01000015_1_331 | -
cis-3-Chloro-2-propene-1-ol:NAD+ oxidoreductase | NAD + cis-3-Chloro-2-propene-1-ol <=> H+ + NADH + cis-3-Chloroallyl aldehyde | cytosol | 1.1.1.1 | UAWH01000005_1_45 or UAWH01000014_1_1129 or UAWH01000014_1_374 or UAWH01000015_1_331 | -

Subsystem: (S)-propane-1,2-diol degradation